One subsystem of Prevotella_9 (cgj-tang/MAMBO_MCMC_run), a genome-scale metabolic model of an organism or community that the file does not name: 72 reactions and 40 genes.
The model file names no subsystems; reactions are grouped by the subsystem or pathway that their identifiers have in BiGG, VMH, KEGG or MetaCyc, so a group may be only a fragment of its pathway.

reaction | equation | compartment | EC | gene rule | PMID
choline transport via proton symport | H+ [extracellular_0] + Choline [extracellular_0] <-> H+ [cytosol_0] + Choline [cytosol_0] | several | - | kb|g.2934.peg.1182 | -
INSt2r | H+ [extracellular_0] + Inosine [extracellular_0] <-> H+ [cytosol_0] + Inosine [cytosol_0] | several | - | kb|g.2934.peg.763 | -
cytochrome oxidase bd (menaquinol-8: 2 protons) | 0.5 O2 [cytosol_0] + 2 H+ [cytosol_0] + Menaquinol 8 [cytosol_0] -> H2O [cytosol_0] + 2 H+ [extracellular_0] + Menaquinone 8 [cytosol_0] | several | - | (kb|g.2934.peg.1467) or (kb|g.2934.peg.1376) or (kb|g.2934.peg.1600) | -
NADH dehydrogenase (ubiquinone-8 & 3.5 protons) | NADH [cytosol_0] + 4.5 H+ [cytosol_0] + Ubiquinone-8 [cytosol_0] <-> NAD [cytosol_0] + 3.5 H+ [extracellular_0] + Ubiquinol-8 [cytosol_0] | several | 1.6.5.3 | (kb|g.2934.peg.2444) and (kb|g.2934.peg.2385) and (kb|g.2934.peg.2331) and (kb|g.2934.peg.2212) and unknown gene and (kb|g.2934.peg.2258) and (kb|g.2934.peg.2395) and (kb|g.2934.peg.2404) and unknown gene and (kb|g.2934.peg.2332) and unknown gene and (kb|g.2934.peg.2402) and (kb|g.2934.peg.2095) and (kb|g.2934.peg.2402) | -
LYSt3r | L-Lysine [cytosol_0] + H+ [extracellular_0] <-> L-Lysine [extracellular_0] + H+ [cytosol_0] | several | - | kb|g.2934.peg.2069 | -
Guanosine ion-coupled transport | H+ [extracellular_0] + Guanosine [extracellular_0] <-> H+ [cytosol_0] + Guanosine [cytosol_0] | several | - | kb|g.2934.peg.763 | -
potassium transport out via proton antiport | H+ [extracellular_0] + K+ [cytosol_0] <-> H+ [cytosol_0] + K+ [extracellular_0] | several | 2.A.37.-.- | ((kb|g.2934.peg.789) or (kb|g.2934.peg.129)) or (kb|g.2934.peg.564) | -
Xanthine ion-coupled transport | H+ [extracellular_0] + XAN [extracellular_0] <-> H+ [cytosol_0] + XAN [cytosol_0] | several | 2.A.40.-.- | kb|g.2934.peg.425 | -
deoxyinosine transport in via proton symport | H+ [extracellular_0] + Deoxyinosine [extracellular_0] <-> H+ [cytosol_0] + Deoxyinosine [cytosol_0] | several | - | kb|g.2934.peg.763 | -
cytochrome oxidase bo3 (ubiquinol-8: 2.5 protons) | 0.5 O2 [cytosol_0] + 2.5 H+ [cytosol_0] + Ubiquinol-8 [cytosol_0] -> H2O [cytosol_0] + 2.5 H+ [extracellular_0] + Ubiquinone-8 [cytosol_0] | several | - | ((kb|g.2934.peg.1467) and (kb|g.2934.peg.1600)) or unknown genes and (kb|g.2934.peg.1376) and unknown genes | -
DADNt2 | H+ [extracellular_0] + Deoxyadenosine [extracellular_0] <-> H+ [cytosol_0] + Deoxyadenosine [cytosol_0] | several | - | (kb|g.2934.peg.763) and unknown gene | -
chromate transport out via proton antiport | H+ [extracellular_0] + chromate [cytosol_0] <-> H+ [cytosol_0] + chromate [extracellular_0] | several | 2.A.51.-.- | (kb|g.2934.peg.869) or (kb|g.2934.peg.480) | -
PIt6 | Phosphate [cytosol_0] + H+ [cytosol_0] -> Phosphate [extracellular_0] + H+ [extracellular_0] | several | 2.A.20.-.- | kb|g.2934.peg.1719 | -
D-xylose transport in via proton symport | H+ [extracellular_0] + Xylose [extracellular_0] <-> H+ [cytosol_0] + Xylose [cytosol_0] | several | - | unknown gene and (kb|g.2934.peg.2184) | -
PIt8 | Phosphate [extracellular_0] + 3 Na+ [extracellular_0] <-> Phosphate [cytosol_0] + 3 Na+ [cytosol_0] | several | 2.A.58.-.- | kb|g.2934.peg.2364 | -
Hypoxanthine ion-coupled transport | H+ [extracellular_0] + HYXN [extracellular_0] <-> H+ [cytosol_0] + HYXN [cytosol_0] | several | - | kb|g.2934.peg.1285 | -
Potassium ABC transporter | H2O [cytosol_0] + ATP [cytosol_0] + K+ [extracellular_0] -> ADP [cytosol_0] + Phosphate [cytosol_0] + H+ [cytosol_0] + K+ [cytosol_0] | several | 3.6.3.10, 3.6.3.12, 7.2.2.d | (kb|g.2934.peg.30) or (kb|g.2934.peg.56) or (kb|g.2934.peg.124) | -
iron (II) transport via ABC system | H2O [cytosol_0] + ATP [cytosol_0] + Fe2+ [extracellular_0] -> ADP [cytosol_0] + Phosphate [cytosol_0] + H+ [cytosol_0] + Fe2+ [cytosol_0] | several | - | kb|g.2934.peg.1825 | -
Cytidine ion-coupled transport | H+ [extracellular_0] + Cytidine [extracellular_0] <-> H+ [cytosol_0] + Cytidine [cytosol_0] | several | - | kb|g.2934.peg.763 | -
deoxyguanosine transport in via proton symport | H+ [extracellular_0] + Deoxyguanosine [extracellular_0] <-> H+ [cytosol_0] + Deoxyguanosine [cytosol_0] | several | - | kb|g.2934.peg.763 | -
chlorideion transport out via diffusion | Cl- [extracellular_0] <-> Cl- [cytosol_0] | several | - | kb|g.2934.peg.424 | -
Zinc-ABC transport | H2O [cytosol_0] + ATP [cytosol_0] + Zn2+ [extracellular_0] -> ADP [cytosol_0] + Phosphate [cytosol_0] + Zn2+ [cytosol_0] + H+ [cytosol_0] | several | 3.A.1.15.-, 7.2.2.s | (kb|g.2934.peg.1221) and (kb|g.2934.peg.1087) and (kb|g.2934.peg.1899) | -
Uridine ion-coupled transport | H+ [extracellular_0] + Uridine [extracellular_0] <-> H+ [cytosol_0] + Uridine [cytosol_0] | several | - | kb|g.2934.peg.763 | -
phosphate ABC transporter permease protein | PPi [extracellular_0] + H+ [extracellular_0] <-> PPi [cytosol_0] + H+ [cytosol_0] | several | - | kb|g.2934.peg.1719 | -
Thymidine ion-coupled transport | H+ [extracellular_0] + Thymidine [extracellular_0] <-> H+ [cytosol_0] + Thymidine [cytosol_0] | several | - | kb|g.2934.peg.763 | -
cadmium transport out via ABC system | H2O [cytosol_0] + ATP [cytosol_0] + Cd2+ [cytosol_0] -> ADP [cytosol_0] + Phosphate [cytosol_0] + H+ [cytosol_0] + Cd2+ [extracellular_0] | several | 3.6.3.3, 3.6.3.46, 3.A.3.-.- | (kb|g.2934.peg.2456) or (kb|g.2934.peg.1268) | -
Mercury (Hg+2) ABC transporter | H2O [cytosol_0] + ATP [cytosol_0] + Hg2+ [cytosol_0] -> ADP [cytosol_0] + Phosphate [cytosol_0] + H+ [cytosol_0] + Hg2+ [extracellular_0] | several | - | (kb|g.2934.peg.2456) or (kb|g.2934.peg.1268) | -
sulfate transport in via proton symport | Sulfate [extracellular_0] + H+ [extracellular_0] <-> Sulfate [cytosol_0] + H+ [cytosol_0] | several | 2.A.53.-.- | unknown gene | -
deoxyuridine transport in via proton symport | H+ [extracellular_0] + Deoxyuridine [extracellular_0] <-> H+ [cytosol_0] + Deoxyuridine [cytosol_0] | several | - | kb|g.2934.peg.763 | -
Proton sodium antiport | H+ [cytosol_0] + Na+ [extracellular_0] <-> H+ [extracellular_0] + Na+ [cytosol_0] | several | - | (unknown gene and (kb|g.2934.peg.811)) or (kb|g.2934.peg.961) or (kb|g.2934.peg.811) | -
Uracil ion-coupled transport | H+ [extracellular_0] + Uracil [extracellular_0] <-> H+ [cytosol_0] + Uracil [cytosol_0] | several | 2.A.40.-.- | kb|g.2934.peg.1729 | -
Lead (Pb+2) ABC transporter | H2O [cytosol_0] + ATP [cytosol_0] + Pb [cytosol_0] -> ADP [cytosol_0] + Phosphate [cytosol_0] + H+ [cytosol_0] + Pb [extracellular_0] | several | - | (kb|g.2934.peg.2456) or (kb|g.2934.peg.1268) | -
ADNt2r | H+ [extracellular_0] + Adenosine [extracellular_0] <-> H+ [cytosol_0] + Adenosine [cytosol_0] | several | - | kb|g.2934.peg.763 | -
Urea transport via facilitate diffusion | Urea [extracellular_0] <-> Urea [cytosol_0] | several | - | kb|g.2934.peg.1711 | -
hydrogenase (ubiquinone-8: 2 protons) | 2 H+ [cytosol_0] + H2 [cytosol_0] + Ubiquinone-8 [cytosol_0] -> 2 H+ [extracellular_0] + Ubiquinol-8 [cytosol_0] | several | 1.18.99.1 | (kb|g.2934.peg.1467) and unknown genes | -
Deoxycytidine ion-coupled transport | H+ [extracellular_0] + Deoxycytidine [extracellular_0] <-> H+ [cytosol_0] + Deoxycytidine [cytosol_0] | several | - | kb|g.2934.peg.763 | -
magnesium transport via ABC system | H2O [cytosol_0] + ATP [cytosol_0] + Mg [extracellular_0] -> ADP [cytosol_0] + Phosphate [cytosol_0] + H+ [cytosol_0] + Mg [cytosol_0] | several | 3.6.3.2, 7.2.2.m | unknown gene | -
Fe3+-ABC transport | H2O [cytosol_0] + ATP [cytosol_0] + fe3 [extracellular_0] -> ADP [cytosol_0] + Phosphate [cytosol_0] + H+ [cytosol_0] + fe3 [cytosol_0] | several | 3.6.3.30, 7.2.2.e | unknown gene | -
H2Ot5 | H2O [cytosol_0] -> H2O [extracellular_0] | several | - | unknown gene | -
CO2 transport via diffusion | CO2 [extracellular_0] <-> CO2 [cytosol_0] | several | - | unknown gene | -
O2 transport via diffusion | O2 [extracellular_0] <-> O2 [cytosol_0] | several | - | unknown gene | -
Menaquinone transport | Menaquinone 7 [extracellular_0] -> Menaquinone 7 [cytosol_0] | several | - | unknown gene | -
Tetradecanoate transport via proton symport | H+ [extracellular_0] + Myristic acid [extracellular_0] -> H+ [cytosol_0] + Myristic acid [cytosol_0] | several | - | unknown gene | -
Thiamine transport in via proton symport | H+ [extracellular_0] + Thiamin [extracellular_0] -> H+ [cytosol_0] + Thiamin [cytosol_0] | several | - | unknown gene | -
Octadecanoate transport via proton symport | H+ [extracellular_0] + ocdca [extracellular_0] -> H+ [cytosol_0] + ocdca [cytosol_0] | several | - | unknown gene | -
TYRt6 | H+ [extracellular_0] + L-Tyrosine [extracellular_0] -> H+ [cytosol_0] + L-Tyrosine [cytosol_0] | several | 2.A.3.1.- | unknown gene | -
EX_pro_L_e | L-Proline [extracellular_0] -> L-Proline [cytosol_0] | several | - | unknown gene | -
Dipeptide transport via ABC system (ala-leu) | H2O [cytosol_0] + ATP [cytosol_0] + Ala-Leu [extracellular_0] -> ADP [cytosol_0] + Phosphate [cytosol_0] + H+ [cytosol_0] + Ala-Leu [cytosol_0] | several | 3.6.3.23, 3.A.1.5.- | unknown gene | -
L-tryptophan transport in via proton symport | L-Tryptophan [extracellular_0] + H+ [extracellular_0] -> L-Tryptophan [cytosol_0] + H+ [cytosol_0] | several | 2.A.3.1.- | unknown gene | -
Cobinamide transport via ABC system | H2O [cytosol_0] + ATP [cytosol_0] + Cobinamide [extracellular_0] -> ADP [cytosol_0] + Phosphate [cytosol_0] + H+ [cytosol_0] + Cobinamide [cytosol_0] | several | 7.6.2.g | unknown gene | -
Branched chain amino acid:H+ symporter (Leucine) | H+ [extracellular_0] + L-Leucine [extracellular_0] -> H+ [cytosol_0] + L-Leucine [cytosol_0] | several | - | unknown gene | -
L-valine transport in via proton symport | H+ [extracellular_0] + L-Valine [extracellular_0] -> H+ [cytosol_0] + L-Valine [cytosol_0] | several | - | unknown gene | -
Thiosulfate-ABC transport | H2O [cytosol_0] + ATP [cytosol_0] + H2S2O3 [extracellular_0] -> ADP [cytosol_0] + Phosphate [cytosol_0] + H+ [cytosol_0] + H2S2O3 [cytosol_0] | several | 3.6.3.25, 7.3.2.d | unknown gene | -
oxidized glutathione irreversible uniport | Oxidized glutathione [extracellular_0] -> Oxidized glutathione [cytosol_0] | several | - | unknown gene | -
manganese transport in via proton symport | Mn2+ [extracellular_0] + H+ [extracellular_0] -> Mn2+ [cytosol_0] + H+ [cytosol_0] | several | 2.A.55.-.- | unknown gene | -
Spermidine-ABC transport | H2O [cytosol_0] + ATP [cytosol_0] + Spermidine [extracellular_0] -> ADP [cytosol_0] + Phosphate [cytosol_0] + H+ [cytosol_0] + Spermidine [cytosol_0] | several | 3.6.3.31 | unknown gene | -
CoA transporter | CoA [extracellular_0] -> CoA [cytosol_0] | several | - | unknown gene | -
Branched chain amino acid:H+ symporter (Isoleucine) | H+ [extracellular_0] + L-Isoleucine [extracellular_0] -> H+ [cytosol_0] + L-Isoleucine [cytosol_0] | several | - | unknown gene | -
4-Hydroxybenzoate transport via proton symport | H+ [extracellular_0] + 4-Hydroxybenzoate [extracellular_0] -> H+ [cytosol_0] + 4-Hydroxybenzoate [cytosol_0] | several | - | unknown gene | -
Putrescine transport in via proton symport | H+ [extracellular_0] + Putrescine [extracellular_0] -> H+ [cytosol_0] + Putrescine [cytosol_0] | several | - | unknown gene | -
Heme-ABC transport | H2O [cytosol_0] + ATP [cytosol_0] + Heme [extracellular_0] -> ADP [cytosol_0] + Phosphate [cytosol_0] + Heme [cytosol_0] + H+ [cytosol_0] | several | - | unknown gene | -
FOLt | H+ [extracellular_0] + Folate [extracellular_0] -> H+ [cytosol_0] + Folate [cytosol_0] | several | - | unknown gene | -
cobalt transport in/out via permease (no H+) | Co2+ [extracellular_0] -> Co2+ [cytosol_0] | several | - | unknown gene | -
calcium transport in/out via proton antiporter | Ca2+ [extracellular_0] + H+ [cytosol_0] -> Ca2+ [cytosol_0] + H+ [extracellular_0] | several | 2.A.19.-.- | unknown gene | -
ARGt2 | L-Arginine [extracellular_0] + H+ [extracellular_0] -> L-Arginine [cytosol_0] + H+ [cytosol_0] | several | - | unknown gene | -
Dipeptide transport via ABC system (met-ala) | H2O [cytosol_0] + ATP [cytosol_0] + met-L-ala-L [extracellular_0] -> ADP [cytosol_0] + Phosphate [cytosol_0] + H+ [cytosol_0] + met-L-ala-L [cytosol_0] | several | 3.A.1.5.- | unknown gene | -
Dephospho-CoA transporter | 2 H+ [extracellular_0] + Dephospho-CoA [extracellular_0] -> 2 H+ [cytosol_0] + Dephospho-CoA [cytosol_0] | several | - | unknown gene | -
riboflavin transport in/out via proton symport | H+ [extracellular_0] + Riboflavin [extracellular_0] -> H+ [cytosol_0] + Riboflavin [cytosol_0] | several | - | unknown gene | -
Dipeptide transport via ABC system (ala-his) | H2O [cytosol_0] + ATP [cytosol_0] + Ala-His [extracellular_0] -> ADP [cytosol_0] + Phosphate [cytosol_0] + H+ [cytosol_0] + Ala-His [cytosol_0] | several | 3.6.3.23, 3.A.1.5.- | unknown gene | -
PHEt6 | L-Phenylalanine [extracellular_0] + H+ [extracellular_0] -> L-Phenylalanine [cytosol_0] + H+ [cytosol_0] | several | 2.A.3.1.- | unknown gene | -
Copper transport via ABC system | H2O [cytosol_0] + ATP [cytosol_0] + Cu2+ [extracellular_0] -> ADP [cytosol_0] + Phosphate [cytosol_0] + Cu2+ [cytosol_0] + H+ [cytosol_0] | several | - | (kb|g.2934.peg.2456) or (kb|g.2934.peg.1268) | -
Copper export via ATPase | H2O [cytosol_0] + ATP [cytosol_0] + Cu2+ [cytosol_0] -> ADP [cytosol_0] + Phosphate [cytosol_0] + Cu2+ [extracellular_0] + H+ [cytosol_0] | several | 3.6.3.-, 3.6.3.4, 3.A.3.-.- | (kb|g.2934.peg.2456) or (kb|g.2934.peg.1268) | -

Genes: kb|g.2934.peg.1182, kb|g.2934.peg.763, kb|g.2934.peg.1467, kb|g.2934.peg.1376, kb|g.2934.peg.1600, kb|g.2934.peg.2444, kb|g.2934.peg.2385, kb|g.2934.peg.2331, kb|g.2934.peg.2212, kb|g.2934.peg.2258, kb|g.2934.peg.2395, kb|g.2934.peg.2404, kb|g.2934.peg.2332, kb|g.2934.peg.2402, kb|g.2934.peg.2095, kb|g.2934.peg.2069, kb|g.2934.peg.789, kb|g.2934.peg.129, kb|g.2934.peg.564, kb|g.2934.peg.425, kb|g.2934.peg.869, kb|g.2934.peg.480, kb|g.2934.peg.1719, kb|g.2934.peg.2184, kb|g.2934.peg.2364, kb|g.2934.peg.1285, kb|g.2934.peg.30, kb|g.2934.peg.56, kb|g.2934.peg.124, kb|g.2934.peg.1825, kb|g.2934.peg.424, kb|g.2934.peg.1221, kb|g.2934.peg.1087, kb|g.2934.peg.1899, kb|g.2934.peg.2456, kb|g.2934.peg.1268, kb|g.2934.peg.811, kb|g.2934.peg.961, kb|g.2934.peg.1729, kb|g.2934.peg.1711

Subsystem: Transport